# Phosphatidylcholine Biosynthesis PC(20:2(11Z,14Z)/20:0) (SMP0014633, PW015504)

Organism: Homo sapiens
Category: Metabolic

## Reactions
1. PS(20:2(11Z,14Z)/20:0) => PE(20:2(11Z,14Z)/20:0) + Carbon dioxide; enzyme: Phosphatidylserine decarboxylase proenzyme (PISD)
2. PE(20:2(11Z,14Z)/20:0) + S-Adenosylmethionine => S-Adenosylhomocysteine + PE-NMe(20:2(11Z,14Z)/20:0); enzyme: Phosphatidylethanolamine N-methyltransferase (PEMT)
3. S-Adenosylmethionine + PE-NMe(20:2(11Z,14Z)/20:0) => S-Adenosylhomocysteine + PE-NMe2(20:2(11Z,14Z)/20:0); enzyme: Phosphatidylethanolamine N-methyltransferase (PEMT); EC 2.1.1.71
4. PE-NMe2(20:2(11Z,14Z)/20:0) + S-Adenosylmethionine => PC(20:2(11Z,14Z)/20:0) + S-Adenosylhomocysteine; enzyme: Phosphatidylethanolamine N-methyltransferase (PEMT); EC 2.1.1.71
5. Ethanolamine + Adenosine triphosphate => Adenosine diphosphate + Hydrogen Ion + O-Phosphoethanolamine; enzyme: Choline kinase alpha (CHKA); EC 2.7.1.82
6. Cytidine triphosphate + O-Phosphoethanolamine => CDP-Ethanolamine + Pyrophosphate; enzyme: Ethanolamine-phosphate cytidylyltransferase (PCYT2); EC 2.7.7.14
7. CDP-Ethanolamine + DG(20:2(11Z,14Z)/20:0/0:0) => Cytidine monophosphate + PE(20:2(11Z,14Z)/20:0); enzyme: Choline/ethanolaminephosphotransferase 1 (CEPT1)
8. Choline + Adenosine triphosphate => Adenosine diphosphate + Phosphorylcholine; enzyme: Choline kinase alpha (CHKA)
9. Cytidine triphosphate + Phosphorylcholine => CDP-Choline + Pyrophosphate; enzyme: Choline-phosphate cytidylyltransferase A (PCYT1A); EC 2.7.7.15
10. DG(20:2(11Z,14Z)/20:0/0:0) + CDP-Choline => Cytidine monophosphate + PC(20:2(11Z,14Z)/20:0) + Hydrogen Ion; enzyme: Choline/ethanolaminephosphotransferase 1 (CEPT1)

## Proteins
Phosphatidylethanolamine N-methyltransferase (PEMT, Q9UBM1); Phosphatidylserine decarboxylase proenzyme (PISD, Q9UG56); Ethanolamine-phosphate cytidylyltransferase (PCYT2, Q99447); Choline/ethanolaminephosphotransferase 1 (CEPT1, Q9Y6K0); Choline kinase alpha (CHKA, P35790); Choline-phosphate cytidylyltransferase A (PCYT1A, P49585)

## Metabolites
Adenosine diphosphate; Adenosine triphosphate; CDP-Choline; CDP-Ethanolamine; Carbon dioxide; Choline; Cytidine monophosphate; Cytidine triphosphate; DG(20:2(11Z,14Z)/20:0/0:0); Ethanolamine; Hydrogen Ion; O-Phosphoethanolamine; PC(20:2(11Z,14Z)/20:0); PE(20:2(11Z,14Z)/20:0); PE-NMe(20:2(11Z,14Z)/20:0); PE-NMe2(20:2(11Z,14Z)/20:0); PS(20:2(11Z,14Z)/20:0); Phosphorylcholine; Pyrophosphate; S-Adenosylhomocysteine; S-Adenosylmethionine

## Summary
Phosphatidylcholines (PC) are a class of phospholipids that incorporate a phosphocholine headgroup into a diacylglycerol backbone. They are the most abundant phospholipid in eukaryotic cell membranes and has both structural and signalling roles. In eukaryotes, there exist two phosphatidylcholine biosynthesis pathways: the Kennedy pathway and the methylation pathway. The Kennedy pathway begins with the direct phosphorylation of free choline into phosphocholine followed by conversion into CDP-choline and subsequently phosphatidylcholine. It is the major synthesis route in animals. The methylation pathway involves the 3 successive methylations of phosphatidylethanolamine to form phosphatidylcholine. The first reaction of the Kennedy pathway involves the cytosol-localized enzyme choline/ethanolamine kinase catalyzing the conversion of choline into phosphocholine. Second, choline-phosphate cytidylyltransferase, localized to the endoplasmic reticulum membrane, catalyzes the conversion of phosphocholine to CDP-choline. Last, choline/ethanolaminephosphotransferase catalyzes phosphatidylcholine biosynthesis from CDP-choline. It requires either magnesium or manganese ions as cofactors. A parallel Kennedy pathway forms phosphatidylethanolamine from ethanolamine - the only difference being a different enzyme, ethanolamine-phosphate cytidylyltransferase, catalyzing the second step. Phosphatidylethanolamine is also synthesized from phosphatidylserine in the mitochondrial membrane by phosphatidylserine decarboxylase. Phosphatidylethanolamine funnels into the methylation pathway in which phosphatidylethanolamine N-methyltransferase (PEMT) then catalyzes three sequential N-methylation steps to convert phosphatidylethanolamine to phosphatidylcholine. PEMT uses S-adenosyl-L-methionine as a methyl donor.

## References
PMID 19915674, PMID 22791820, PMID 10893425, PMID 24387990, PMID 24387991, PMID 7918629, PMID 9083101, PMID 14702039